test (bgruening/galaxytools): Glycolysis / Gluconeogenesis
Organism: an organism or community that the file does not name
6 reactions.
The model file names no subsystems; reactions are grouped by the subsystem or pathway that their identifiers have in BiGG, VMH, KEGG or MetaCyc, so a group may be only a fragment of its pathway.

1. Enolase, EC 4.2.1.11
   D-Glycerate 2-phosphate <-> H2O + Phosphoenolpyruvate  (cytosol)

2. Glucose-6-phosphate phosphatase, EC 3.1.3.58, 3.1.3.9
   D-Glucose 6-phosphate + H2O -> D-Glucose + Phosphate  (cytosol)

3. Glyceraldehyde-3-phosphate dehydrogenase, EC 1.2.1.12, 1.2.1.59
   Glyceraldehyde 3-phosphate + Nicotinamide adenine dinucleotide + Phosphate <-> 3-Phospho-D-glyceroyl phosphate + H+ + Nicotinamide adenine dinucleotide - reduced  (cytosol)

4. Phosphoglycerate kinase, EC 2.7.2.3
   3-Phospho-D-glycerate + ATP <-> 3-Phospho-D-glyceroyl phosphate + ADP  (cytosol)

5. Glucose-6-phosphate isomerase, EC 5.3.1.9
   D-Glucose 6-phosphate <-> D-Fructose 6-phosphate  (cytosol)

6. Phosphoglycerate mutase, EC 5.4.2.1, 5.4.2.11, 5.4.2.12
   D-Glycerate 2-phosphate <-> 3-Phospho-D-glycerate  (cytosol)